One subsystem of iGC535_Phenol (cristalzucsd/Nitrosomonaseuropaea), a genome-scale metabolic model of an organism or community that the file does not name: 23 reactions and 25 genes.
The model file names no subsystems; reactions are grouped by the subsystem or pathway that their identifiers have in BiGG, VMH, KEGG or MetaCyc, so a group may be only a fragment of its pathway.

- L-Aspartate + GTP + IMP -> N6-(1,2-Dicarboxyethyl)-AMP + GDP + 2 H+ + Phosphate in the cytosol. Adenylosuccinate synthase (EC 6.3.4.4), encoded by ALW85_RS06670.
- N6-(1,2-Dicarboxyethyl)-AMP -> AMP + Fumarate in the cytosol. Adenylsuccinate lyase (EC 4.3.2.2), encoded by ALW85_RS10150.
- L-Aspartate + Carbamoyl phosphate -> N-Carbamoyl-L-aspartate + H+ + Phosphate in the cytosol. Aspartate carbamoyltransferase (EC 2.1.3.2), encoded by ALW85_RS08685.
- (S)-Dihydroorotate + H2O <-> N-Carbamoyl-L-aspartate + H+ in the cytosol. Dihydroorotase (EC 3.5.2.3), encoded by ALW85_RS03805 and ALW85_RS08680.
- ATP + L-Glutamine + H2O + UTP -> ADP + CTP + L-Glutamate + 2 H+ + Phosphate in the cytosol. CTP synthase (glutamine) (EC 6.3.4.2), encoded by ALW85_RS05440.
- (S)-Dihydroorotate + Menaquinone 8 -> Menaquinol 8 + Orotate in the cytosol. Dihydroorotic acid (menaquinone-8), encoded by (ALW85_RS03570 and ALW85_RS03575) or (ALW85_RS05280 and ALW85_RS05295 and ALW85_RS05300).
- Orotidine 5'-phosphate + Diphosphate <-> Orotate + 5-Phospho-alpha-D-ribose 1-diphosphate in the cytosol. Orotate phosphoribosyltransferase (EC 2.4.2.10), encoded by ALW85_RS09025.
- L-Glutamine + H2O + 5-Phospho-alpha-D-ribose 1-diphosphate -> L-Glutamate + Diphosphate + 5-Phospho-beta-D-ribosylamine in the cytosol. Glutamine phosphoribosyldiphosphate amidotransferase (EC 2.4.2.14), encoded by ALW85_RS03650.
- ATP + Glycine + 5-Phospho-beta-D-ribosylamine -> ADP + N1-(5-Phospho-D-ribosyl)glycinamide + H+ + Phosphate in the cytosol. Phosphoribosylglycinamide synthase (EC 6.3.4.13), encoded by ALW85_RS04585.
- 10-Formyltetrahydrofolate + N1-(5-Phospho-D-ribosyl)glycinamide <-> N2-Formyl-N1-(5-phospho-D-ribosyl)glycinamide + H+ + 5,6,7,8-Tetrahydrofolate in the cytosol. Phosphoribosylglycinamide formyltransferase (EC 2.1.2.2), encoded by ALW85_RS00485.
- ATP + N2-Formyl-N1-(5-phospho-D-ribosyl)glycinamide + L-Glutamine + H2O -> ADP + 2-(Formamido)-N1-(5-phospho-D-ribosyl)acetamidine + L-Glutamate + H+ + Phosphate in the cytosol. Phosphoribosylformylglycinamidine synthase (EC 6.3.5.3), encoded by ALW85_RS00110.
- ATP + 2-(Formamido)-N1-(5-phospho-D-ribosyl)acetamidine -> ADP + 5-amino-1-(5-phospho-D-ribosyl)imidazole + 2 H+ + Phosphate in the cytosol. Phosphoribosylaminoimidazole synthase (EC 6.3.3.1), encoded by ALW85_RS00490.
- 10-Formyltetrahydrofolate + 5-Amino-1-(5-Phospho-D-ribosyl)imidazole-4-carboxamide <-> 5-Formamido-1-(5-phospho-D-ribosyl)imidazole-4-carboxamide + 5,6,7,8-Tetrahydrofolate in the cytosol. Phosphoribosylaminoimidazolecarboxamide formyltransferase (EC 2.1.2.3), encoded by ALW85_RS04580.
- H2O + IMP <-> 5-Formamido-1-(5-phospho-D-ribosyl)imidazole-4-carboxamide in the cytosol. IMP cyclohydrolase (EC 2.1.2.3, 3.5.4.10), encoded by ALW85_RS04580.
- H2O + IMP + NAD+ -> H+ + NADH + Xanthosine 5'-phosphate in the cytosol. IMP dehydrogenase (EC 1.1.1.205), encoded by ALW85_RS00525.
- ATP + L-Glutamine + H2O + Xanthosine 5'-phosphate -> AMP + L-Glutamate + GMP + 2 H+ + Diphosphate in the cytosol. GMP synthase (EC 6.3.5.2), encoded by ALW85_RS00520.
- DATP + GMP <-> DADP + GDP in the cytosol. Guanylate kinase  GMPdATP (EC 2.7.4.8), encoded by ALW85_RS11780.
- ATP + Ammonium + Xanthosine 5'-phosphate -> AMP + GMP + 2 H+ + Diphosphate in the cytosol. GMP synthase (EC 6.3.5.2), encoded by ALW85_RS00520.
- H+ + Orotidine 5'-phosphate -> CO2 + UMP in the cytosol. Orotidine-5'-phosphate decarboxylase (EC 4.1.1.23), encoded by ALW85_RS10190.
- 5-amino-1-(5-phospho-D-ribosyl)imidazole-4-carboxylate + L-Aspartate + ATP <-> (S)-2-[5-Amino-1-(5-phospho-D-ribosyl)imidazole-4-carboxamido]succinate + ADP + H+ + Phosphate in the cytosol. Phosphoribosylaminoimidazolesuccinocarboxamide synthase (EC 6.3.2.6), encoded by ALW85_RS04530.
- (S)-2-[5-Amino-1-(5-phospho-D-ribosyl)imidazole-4-carboxamido]succinate -> 5-Amino-1-(5-Phospho-D-ribosyl)imidazole-4-carboxamide + Fumarate in the cytosol. Adenylosuccinate lyase (EC 4.3.2.2), encoded by ALW85_RS10150.
- 5-amino-1-(5-phospho-D-ribosyl)imidazole-4-carboxylate <-> 5-phosphoribosyl-5-carboxyaminoimidazole in the cytosol. Phosphoribosylaminoimidazole carboxylase (mutase rxn) (EC 5.4.99.18), encoded by ALW85_RS04540.
- (S)-Dihydroorotate + Ubiquinone-8 -> Orotate + Ubiquinol-8 in the cytosol. Dihydoorotic acid dehydrogenase (quinone8), encoded by ALW85_RS11605.

Subsystem: Purine and Pyrimidine Biosynthesis